One subsystem of Path2Models BMID000000140501, a genome-scale metabolic model of Streptococcus thermophilus (strain CNRZ 1066): 3 reactions and 4 genes.
The model assigns no subsystems; reactions are grouped by the KEGG pathway of their KEGG reaction, so a group may be only a fragment of its pathway. Arrows are two-way because the pipeline did not curate directions.

- H(+) + NADH(2-) + acetyl-CoA(4-) ⇌ CoA + acetaldehyde + NAD(+) in the intracellular. acetaldehyde:NAD+ oxidoreductase (CoA-acetylating) (EC 1.2.1.10), encoded by str1881 or str1882 or str1884.
- H2O + crotonoyl-CoA(4-) ⇌ (S)-3-hydroxybutanoyl-CoA(4-) in the intracellular. (S)-3-Hydroxybutanoyl-CoA hydro-lyase (EC 4.2.1.-, 4.2.1.116, 4.2.1.17, 4.2.1.55), no gene assigned.
- (3E)-2-oxohex-3-enedioate ⇌ (3E)-2-oxohex-3-enedioate in the intracellular. R03966 (EC 5.3.2.-, 5.3.2.6), encoded by str1128.

Genes: str1128, str1881, str1882, str1884

Subsystem: Benzoate degradation